wax esters biosynthesis II in an organism or community that the file does not name
Subsystem of output (mishakula-group/BioEMMA_article), a genome-scale metabolic model of an organism or community that the file does not name. It holds 33 reactions and 3 genes.

1. Butanoate:CoA ligase (AMP-forming), EC 6.2.1.2, 6.2.1.3
   ATP + CoA + Butyrate → PPi + H+ + AMP + Butyryl-CoA  (cytosol)
   Genes: BJKHBEAE_00184 or BJKHBEAE_00287 or BJKHBEAE_01531

2. Palmitate:CoA ligase (AMP-forming), EC 6.2.1.2, 6.2.1.3
   ATP + CoA + Palmitate → PPi + H+ + AMP + Palmitoyl-CoA  (cytosol)
   Genes: BJKHBEAE_00184 or BJKHBEAE_00287 or BJKHBEAE_01531

3. FACOAL140(ISO), EC 6.2.1.2, 6.2.1.3
   ATP + CoA + fa1 → PPi + AMP + fa1coa  (cytosol)
   Genes: BJKHBEAE_00184 or BJKHBEAE_00287 or BJKHBEAE_01531

4. FACOAL150(anteiso), EC 6.2.1.2, 6.2.1.3
   ATP + CoA + fa4 → PPi + AMP + fa4coa  (cytosol)
   Genes: BJKHBEAE_00184 or BJKHBEAE_00287 or BJKHBEAE_01531

5. FACOAL150(ISO), EC 6.2.1.2, 6.2.1.3
   ATP + CoA + fa3 → PPi + AMP + fa3coa  (cytosol)
   Genes: BJKHBEAE_00184 or BJKHBEAE_00287 or BJKHBEAE_01531

6. FACOAL160(ISO), EC 6.2.1.2, 6.2.1.3
   ATP + CoA + fa6 → PPi + AMP + fa6coa  (cytosol)
   Genes: BJKHBEAE_00184 or BJKHBEAE_00287 or BJKHBEAE_01531

7. FACOAL170(anteiso), EC 6.2.1.2, 6.2.1.3
   ATP + CoA + fa12 → PPi + AMP + fa12coa  (cytosol)
   Genes: BJKHBEAE_00184 or BJKHBEAE_00287 or BJKHBEAE_01531

8. FACOAL170(ISO), EC 6.2.1.2, 6.2.1.3
   ATP + CoA + fa11 → PPi + AMP + fa11coa  (cytosol)
   Genes: BJKHBEAE_00184 or BJKHBEAE_00287 or BJKHBEAE_01531

9. acyl-coenzyme A ligase, EC 6.2.1.2, 6.2.1.3
   ATP + CoA + Myristic acid → PPi + H+ + AMP + Myristoyl-CoA  (cytosol)
   Genes: BJKHBEAE_00184 or BJKHBEAE_00287 or BJKHBEAE_01531

10. fatty-acid-CoA ligase (decanoate transport via vectoral Co-A coupling), EC 6.2.1.2, 6.2.1.3
   ATP [cytosol] + CoA [cytosol] + H+ [extracellular space] + Decanoate [extracellular space] → PPi [cytosol] + 2 H+ [cytosol] + AMP [cytosol] + Decanoyl-CoA [cytosol]
   Genes: BJKHBEAE_00184 or BJKHBEAE_00287 or BJKHBEAE_01531

11. fatty-acid-CoA ligase (dodecanoate transport via vectoral Co-A coupling), EC 6.2.1.2, 6.2.1.3
   ATP [cytosol] + CoA [cytosol] + H+ [extracellular space] + ddca [extracellular space] → PPi [cytosol] + 2 H+ [cytosol] + AMP [cytosol] + Lauroyl-CoA [cytosol]
   Genes: BJKHBEAE_00184 or BJKHBEAE_00287 or BJKHBEAE_01531

12. fatty-acid-CoA ligase (tetradecanoate transport via vectoral Co-A coupling), EC 6.2.1.2, 6.2.1.3
   ATP [cytosol] + CoA [cytosol] + H+ [extracellular space] + Myristic acid [extracellular space] → PPi [cytosol] + 2 H+ [cytosol] + AMP [cytosol] + Myristoyl-CoA [cytosol]
   Genes: BJKHBEAE_00184 or BJKHBEAE_00287 or BJKHBEAE_01531

13. fatty-acid-CoA ligase (tetradecenoate transport via vectoral Co-A coupling), EC 6.2.1.2, 6.2.1.3
   ATP [cytosol] + CoA [cytosol] + H+ [extracellular space] + tetradecenoate [extracellular space] → PPi [cytosol] + H+ [cytosol] + AMP [cytosol] + Tetradecenoyl-CoA [cytosol]
   Genes: BJKHBEAE_00184 or BJKHBEAE_00287 or BJKHBEAE_01531

14. fatty-acid-CoA ligase (hexadecanoate transport via vectoral Co-A coupling), EC 6.2.1.2, 6.2.1.3
   ATP [cytosol] + CoA [cytosol] + H+ [extracellular space] + Palmitate [extracellular space] → PPi [cytosol] + 2 H+ [cytosol] + AMP [cytosol] + Palmitoyl-CoA [cytosol]
   Genes: BJKHBEAE_00184 or BJKHBEAE_00287 or BJKHBEAE_01531

15. fatty-acid-CoA ligase (hexadecenoate transport via vectoral Co-A coupling), EC 6.2.1.2, 6.2.1.3
   ATP [cytosol] + CoA [cytosol] + H+ [extracellular space] + hexadecenoate [extracellular space] → PPi [cytosol] + H+ [cytosol] + AMP [cytosol] + Hexadecenoyl-CoA [cytosol]
   Genes: BJKHBEAE_00184 or BJKHBEAE_00287 or BJKHBEAE_01531

16. fatty-acid-CoA ligase (octadecanoate transport via vectoral Co-A coupling), EC 6.2.1.2, 6.2.1.3
   ATP [cytosol] + CoA [cytosol] + H+ [extracellular space] + ocdca [extracellular space] → PPi [cytosol] + 2 H+ [cytosol] + AMP [cytosol] + strcoa [cytosol]
   Genes: BJKHBEAE_00184 or BJKHBEAE_00287 or BJKHBEAE_01531

17. fatty-acid-CoA ligase (octadecenoate transport via vectoral Co-A coupling), EC 6.2.1.2, 6.2.1.3
   ATP [cytosol] + CoA [cytosol] + H+ [extracellular space] + octadecenoate [extracellular space] → PPi [cytosol] + H+ [cytosol] + AMP [cytosol] + Octadecenoyl-CoA [cytosol]
   Genes: BJKHBEAE_00184 or BJKHBEAE_00287 or BJKHBEAE_01531

18. fatty-acid-CoA ligase (hexanoate transport via vectoral Co-A coupling), EC 6.2.1.2, 6.2.1.3
   ATP [cytosol] + CoA [cytosol] + H+ [extracellular space] + Hexanoate [extracellular space] → PPi [cytosol] + 2 H+ [cytosol] + AMP [cytosol] + Hexanoyl-CoA [cytosol]
   Genes: BJKHBEAE_00184 or BJKHBEAE_00287 or BJKHBEAE_01531

19. fatty-acid-CoA ligase (octanoate transport via vectoral Co-A coupling), EC 6.2.1.2, 6.2.1.3
   ATP [cytosol] + CoA [cytosol] + H+ [extracellular space] + octanoate [extracellular space] → PPi [cytosol] + 2 H+ [cytosol] + AMP [cytosol] + Octanoyl-CoA [cytosol]
   Genes: BJKHBEAE_00184 or BJKHBEAE_00287 or BJKHBEAE_01531

20. octanoyl-CoA ligase, EC 6.2.1.2, 6.2.1.3
   ATP + CoA + octanoate → PPi + H+ + AMP + Octanoyl-CoA  (cytosol)
   Genes: BJKHBEAE_00184 or BJKHBEAE_00287 or BJKHBEAE_01531

21. fatty-acid--CoA ligase (octadecynoate), EC 6.2.1.2, 6.2.1.3
   ATP + CoA + octadecynoate → PPi + AMP + Octadecynoyl-CoA  (cytosol)
   Genes: BJKHBEAE_00184 or BJKHBEAE_00287 or BJKHBEAE_01531

22. acyl-coenzyme A ligase, EC 6.2.1.2, 6.2.1.3
   ATP + CoA + ocdca → PPi + H+ + AMP + strcoa  (cytosol)
   Genes: BJKHBEAE_00184 or BJKHBEAE_00287 or BJKHBEAE_01531

23. acyl-coenzyme A ligase, EC 6.2.1.2, 6.2.1.3
   ATP + CoA + ddca → PPi + H+ + AMP + Lauroyl-CoA  (cytosol)
   Genes: BJKHBEAE_00184 or BJKHBEAE_00287 or BJKHBEAE_01531

24. fatty-acid--CoA ligase (decanoate), peroxisomal, EC 6.2.1.2, 6.2.1.3
   ATP + CoA + Decanoate → PPi + H+ + AMP + Decanoyl-CoA  (cytosol)
   Genes: BJKHBEAE_00184 or BJKHBEAE_00287 or BJKHBEAE_01531

25. fatty-acid--CoA ligase (Iso-C16:1), EC 6.2.1.2, 6.2.1.3
   ATP + CoA + Fatty acid (Iso-C16:1) ⇌ PPi + H+ + AMP + Iso-C16:1 CoA  (cytosol)
   Genes: BJKHBEAE_00184 or BJKHBEAE_00287 or BJKHBEAE_01531

26. fatty-acid--CoA ligase (anteiso-C17:1), EC 6.2.1.2, 6.2.1.3
   ATP + CoA + Fatty acid (Anteiso-C17:1) ⇌ PPi + H+ + AMP + Anteiso-C17:1 CoA  (cytosol)
   Genes: BJKHBEAE_00184 or BJKHBEAE_00287 or BJKHBEAE_01531

27. fatty-acid--CoA ligase (Iso-C17:1), EC 6.2.1.2, 6.2.1.3
   ATP + CoA + Fatty acid (Iso-C17:1) ⇌ PPi + H+ + AMP + Iso-C17:1 CoA  (cytosol)
   Genes: BJKHBEAE_00184 or BJKHBEAE_00287 or BJKHBEAE_01531

28. fatty-acid--CoA ligase (Iso-C14:0), EC 6.2.1.2, 6.2.1.3
   ATP + CoA + fa1 → PPi + AMP + Iso-C14:0 CoA  (cytosol)
   Genes: BJKHBEAE_00184 or BJKHBEAE_00287 or BJKHBEAE_01531

29. fatty-acid--CoA ligase (anteiso-C15:0), EC 6.2.1.2, 6.2.1.3
   ATP + CoA + fa4 → PPi + AMP + Anteiso-C15:0 CoA  (cytosol)
   Genes: BJKHBEAE_00184 or BJKHBEAE_00287 or BJKHBEAE_01531

30. fatty-acid--CoA ligase (Iso-C15:0), EC 6.2.1.2, 6.2.1.3
   ATP + CoA + fa3 → PPi + AMP + Iso-C15:0 CoA  (cytosol)
   Genes: BJKHBEAE_00184 or BJKHBEAE_00287 or BJKHBEAE_01531

31. fatty-acid--CoA ligase (Iso-C16:0), EC 6.2.1.2, 6.2.1.3
   ATP + CoA + fa6 → PPi + AMP + Iso-C16:0 CoA  (cytosol)
   Genes: BJKHBEAE_00184 or BJKHBEAE_00287 or BJKHBEAE_01531

32. fatty-acid--CoA ligase (Iso-C17:0), EC 6.2.1.2, 6.2.1.3
   ATP + CoA + fa11 → PPi + AMP + Iso-C17:0 CoA  (cytosol)
   Genes: BJKHBEAE_00184 or BJKHBEAE_00287 or BJKHBEAE_01531

33. acyl coa transferase (c18:1(c9)), EC 6.2.1.2, 6.2.1.3
   ATP + CoA + Oleate → PPi + H+ + AMP + cis-octadec-9-enoyl-coa  (cytosol)
   Genes: BJKHBEAE_00184 or BJKHBEAE_00287 or BJKHBEAE_01531